# Cardiolipin Biosynthesis CL(18:4(6Z,9Z,12Z,15Z)/18:0/16:0/16:0) (SMP0660034)

Organism: Rattus norvegicus
Category: Metabolite Pathway / Metabolic
Propagated by homology from SMP0219450

## Summary
Cardiolipin (CL) is an important component of the inner mitochondrial membrane where it constitutes about 20% of the total lipid composition. It is essential for the optimal function of numerous enzymes that are involved in mitochondrial energy metabolism (Wikipedia). Cardiolipin biosynthesis occurs mainly in the mitochondria, but there also exists an alternative synthesis route for CDP-diacylglycerol that takes place in the endoplasmic reticulum. This second route may supplement this pathway. All membrane-localized enzymes are coloured dark green in the image. First, dihydroxyacetone phosphate (or glycerone phosphate) from glycolysis is used by the cytosolic enzyme glycerol-3-phosphate dehydrogenase [NAD(+)] to synthesize sn-glycerol 3-phosphate. Second, the mitochondrial outer membrane enzyme glycerol-3-phosphate acyltransferase esterifies an acyl-group to the sn-1 position of sn-glycerol 3-phosphate to form 1-acyl-sn-glycerol 3-phosphate (lysophosphatidic acid or LPA). Third, the enzyme 1-acyl-sn-glycerol-3-phosphate acyltransferase converts LPA into phosphatidic acid (PA or 1,2-diacyl-sn-glycerol 3-phosphate) by esterifying an acyl-group to the sn-2 position of the glycerol backbone. PA is then transferred to the inner mitochondrial membrane to continue cardiolipin synthesis. Fourth, magnesium-dependent phosphatidate cytidylyltransferase catalyzes the conversion of PA into CDP-diacylglycerol. Fifth, CDP-diacylglycerol--glycerol-3-phosphate 3-phosphatidyltransferase synthesizes phosphatidylglycerophosphate (PGP). Sixth, phosphatidylglycerophosphatase and protein-tyrosine phosphatase dephosphorylates PGP to form phosphatidylglycerol (PG). Last, cardiolipin synthase catalyzes the synthesis of cardiolipin by transferring a phosphatidyl group from a second CDP-diacylglycerol to PG. It requires a divalent metal cation cofactor.

## References
PMID 15057822, PMID 22673903, PMID 15489334, PMID 15632090